One subsystem of Model Exported from COBRA Toolbox (hongzhonglu/yeast_GEM_multi_omics_analysis), a genome-scale metabolic model of Saccharomyces cerevisiae S288C: 4 reactions and 1 gene.

1. bicarbonate formation
   carbon dioxide + H2O <=> bicarbonate + H+  (cytoplasm)

2. bicarbonate formation
   carbon dioxide + H2O <=> bicarbonate + H+  (cytoplasm)

3. bicarbonate formation
   carbon dioxide + H2O <=> bicarbonate + H+  (cytoplasm)
   Genes: NCE103

4. bicarbonate formation
   carbon dioxide + H2O <=> bicarbonate + H+  (cytoplasm)

Subsystem: Nitrogen metabolism